61171.3 (emmamglass/ProbioticsAndWomensHealth): Propanoate metabolism
Organism: Holdemania filiformis
8 reactions and 11 genes.
The model file names no subsystems; reactions are grouped by the subsystem or pathway that their identifiers have in BiGG, VMH, KEGG or MetaCyc, so a group may be only a fragment of its pathway.
Identifiers like aarg:Aargi30884_18520 are KEGG genes, often of other species, which seem to stand in for this genome's matching genes.

1. Propane-1,2-diol:NAD+ oxidoreductase (rxn01615_c), EC 1.1.1.77
   1,2-Propanediol + NAD ⇌ L-Lactaldehyde + NADH + H+  (cytosol)
   Genes: aarg:Aargi30884_18520

2. ATP:propanoate phosphotransferase (rxn28091_c), EC 2.7.2.1, 2.7.2.15
   Propionate + ATP ⇌ ADP + Propionyl phosphate  (cytosol)
   Genes: erb:A4V01_14380

3. PTAALT-RXN (rxn28107_c), EC 2.3.1.-, 2.3.1.222, 2.3.1.8
   Phosphate + Propionyl-CoA ⇌ Propionyl phosphate + CoA  (cytosol)
   Genes: erm:EYR00_13725

4. 2-Hydroxybutyrate:NAD+ oxidoreductase (rxn00741_c), EC 1.1.1.27
   2-Hydroxybutyrate + NAD ⇌ NADH + H+ + 2-Oxobutyrate  (cytosol)
   Genes: aarg:Aargi30884_27360

5. 2-oxobutanoate:ferredoxin 2-oxidoreductase (CoA-propanoylating) (rxn14178_c), EC 1.2.7.1, 1.2.7.2
   CoA + 2-Oxobutyrate + 2 Oxidizedferredoxin ⇌ Propionyl-CoA + CO2 + H+ + 2 Reducedferredoxin  (cytosol)
   Genes: bpro:PMF13cell1_02031 or byl:A4V09_15250 or ppd:Ppro_0471

6. 2-Oxobutanoate formate lyase (rxn35425_c), EC 2.3.1.-, 2.3.1.54
   CoA + 2-Oxobutyrate ⇌ Formate + Propionyl-CoA  (cytosol)
   Genes: csh:Closa_0317 or blau:DQQ01_10725

7. Propanoate:CoA ligase (ADP-forming) (rxn00669_c), EC 6.2.1.13
   Propionate + ATP + CoA ⇌ ADP + Phosphate + Propionyl-CoA  (cytosol)
   Genes: cbt:CLH_1050

8. Propane-1,3-diol:NAD+ 1-oxidoreductase (rxn01710_c), EC 1.1.1.1, 1.1.1.202
   Propanal + NADH + H+ ⇌ Optal + NAD  (cytosol)
   Genes: bce:BC2176

Genes: bpro:PMF13cell1_02031, byl:A4V09_15250, ppd:Ppro_0471, erm:EYR00_13725, aarg:Aargi30884_18520, erb:A4V01_14380, aarg:Aargi30884_27360, csh:Closa_0317, blau:DQQ01_10725, bce:BC2176, cbt:CLH_1050